Lysophosphatidylcholine acyltransferase 2 (gene LPCAT2, UniProt Q7L5N7, HMDBP07290, locus 16q12.2); also called 1-acylglycerophosphocholine O-acyltransferase, 1-alkylglycerophosphocholine O-acetyltransferase, Acetyl-CoA:lyso-PAF acetyltransferase, Acetyl-CoA:lyso-platelet-activating factor acetyltransferase, Acyltransferase-like 1, LPC acyltransferase 2, LPCAT-2, Lyso-PAF acetyltransferase, LysoPAFAT, LysoPC acyltransferase 2 (part 1 of 10)

Organism: Homo sapiens
Type: enzyme
EC: 2.3.1.23, 2.3.1.51, 2.3.1.25, 2.3.1.67
Location: Golgi apparatus membrane; Endoplasmic reticulum membrane; Single-pass type II membrane protein; Single-pass type II membrane protein
General function: Involved in acyltransferase activity
Specific function: Possesses both acyltransferase and acetyltransferase activities. Activity is calcium-dependent. Involved in platelet-activating factor (PAF) biosynthesis by catalyzing the conversion of the PAF precursor, 1-O-alkyl-sn-glycero-3-phosphocholine (lyso-PAF) into 1-O-alkyl-2-acetyl-sn-glycero-3-phosphocholine (PAF). Also converts lyso-PAF to 1-alkyl-phosphatidylcholine (PC), a major component of cell membranes and a PAF precursor. Under resting conditions, acyltransferase activity is preferred. Upon acute inflammatory stimulus, acetyltransferase activity is enhanced and PAF synthesis increases (By similarity).
Domains: Acyltransferase (PF01553), efhand (PF00036)

Reactions
Acyl-CoA+1-acyl-sn-glycero-3-phosphocholine = Coenzyme A+1,2-diacyl-sn-glycero-3-phosphocholine (experimental data)
Acetyl-CoA+1-alkyl-sn-glycero-3-phosphocholine = Coenzyme A+2-acetyl-1-alkyl-sn-glycero-3-phosphocholine (experimental data)
Acyl-CoA+1-Acyl-sn-glycero-3-phosphocholine = Coenzyme A+Phosphatidylcholine (experimental data; R01318)
Acetyl-CoA+1-Organyl-2-lyso-sn-glycero-3-phosphocholine = Coenzyme A+2-Acetyl-1-alkyl-sn-glycero-3-phosphocholine (experimental data; R03437)
Acyl-CoA+1-Organyl-2-lyso-sn-glycero-3-phosphocholine = Coenzyme A+1-Radyl-2-acyl-sn-glycero-3-phosphocholine (experimental data; R03438)
Acyl-CoA+1-Acyl-sn-glycero-3-phosphoglycerol = Coenzyme A+Phosphatidylglycerol (experimental data; R09036)

Associated metabolites
PC(16:0/16:0); PC(18:1(9Z)/18:1(9Z)); PC(14:0/14:0); PC(14:0/14:1(9Z)); PC(14:0/15:0); PC(14:0/16:0); PC(14:0/16:1(9Z)); PC(14:0/18:0); PC(14:0/18:1(11Z)); PC(14:0/18:1(9Z)); PC(14:0/18:2(9Z,12Z)); PC(14:0/18:3(6Z,9Z,12Z)); PC(14:0/18:3(9Z,12Z,15Z)); PC(14:0/18:4(6Z,9Z,12Z,15Z)); PC(14:0/20:0); PC(14:0/20:1(11Z)); PC(14:0/20:2(11Z,14Z)); PC(14:0/20:3(5Z,8Z,11Z)); PC(14:0/20:3(8Z,11Z,14Z)); PC(14:0/20:4(5Z,8Z,11Z,14Z)); PC(14:0/20:4(8Z,11Z,14Z,17Z)); PC(14:0/20:5(5Z,8Z,11Z,14Z,17Z)); PC(14:0/22:0); PC(14:0/22:1(13Z)); PC(14:0/22:2(13Z,16Z)); PC(14:0/22:4(7Z,10Z,13Z,16Z)); PC(14:0/22:5(4Z,7Z,10Z,13Z,16Z)); PC(14:0/22:5(7Z,10Z,13Z,16Z,19Z)); PC(14:0/22:6(4Z,7Z,10Z,13Z,16Z,19Z)); PC(14:0/24:0); PC(14:0/24:1(15Z)); PC(14:0/P-16:0); PC(14:0/P-18:0); PC(14:0/P-18:1(11Z)); PC(14:0/P-18:1(9Z)); PC(14:1(9Z)/14:0); PC(14:1(9Z)/14:1(9Z)); PC(14:1(9Z)/15:0); PC(14:1(9Z)/16:0); PC(14:1(9Z)/16:1(9Z)); PC(14:1(9Z)/18:0); PC(14:1(9Z)/18:1(11Z)); PC(14:1(9Z)/18:1(9Z)); PC(14:1(9Z)/18:2(9Z,12Z)); PC(14:1(9Z)/18:3(6Z,9Z,12Z)); PC(14:1(9Z)/18:3(9Z,12Z,15Z)); PC(14:1(9Z)/18:4(6Z,9Z,12Z,15Z)); PC(14:1(9Z)/20:0); PC(14:1(9Z)/20:1(11Z)); PC(14:1(9Z)/20:2(11Z,14Z)); PC(14:1(9Z)/20:3(5Z,8Z,11Z)); PC(14:1(9Z)/20:3(8Z,11Z,14Z)); PC(14:1(9Z)/20:4(5Z,8Z,11Z,14Z)); PC(14:1(9Z)/20:4(8Z,11Z,14Z,17Z)); PC(14:1(9Z)/20:5(5Z,8Z,11Z,14Z,17Z)); PC(14:1(9Z)/22:0); PC(14:1(9Z)/22:1(13Z)); PC(14:1(9Z)/22:2(13Z,16Z)); PC(14:1(9Z)/22:4(7Z,10Z,13Z,16Z)); PC(14:1(9Z)/22:5(4Z,7Z,10Z,13Z,16Z)); PC(14:1(9Z)/22:5(7Z,10Z,13Z,16Z,19Z)); PC(14:1(9Z)/22:6(4Z,7Z,10Z,13Z,16Z,19Z)); PC(14:1(9Z)/24:0); PC(14:1(9Z)/24:1(15Z)); PC(14:1(9Z)/P-16:0); PC(14:1(9Z)/P-18:0); PC(14:1(9Z)/P-18:1(11Z)); PC(14:1(9Z)/P-18:1(9Z)); PC(15:0/14:0); PC(15:0/14:1(9Z)); PC(15:0/15:0); PC(15:0/16:0); PC(15:0/16:1(9Z)); PC(15:0/18:0); PC(15:0/18:1(11Z)); PC(15:0/18:1(9Z)); PC(15:0/18:2(9Z,12Z)); PC(15:0/18:3(6Z,9Z,12Z)); PC(15:0/18:3(9Z,12Z,15Z)); PC(15:0/18:4(6Z,9Z,12Z,15Z)); PC(15:0/20:0); PC(15:0/20:1(11Z)); PC(15:0/20:2(11Z,14Z)); PC(15:0/20:3(5Z,8Z,11Z)); PC(15:0/20:3(8Z,11Z,14Z)); PC(15:0/20:4(5Z,8Z,11Z,14Z)); PC(15:0/20:4(8Z,11Z,14Z,17Z)); PC(15:0/20:5(5Z,8Z,11Z,14Z,17Z)); PC(15:0/22:1(13Z)); PC(15:0/22:0); PC(15:0/22:2(13Z,16Z)); PC(15:0/22:4(7Z,10Z,13Z,16Z)); PC(15:0/22:5(4Z,7Z,10Z,13Z,16Z)); PC(15:0/22:5(7Z,10Z,13Z,16Z,19Z)); PC(15:0/22:6(4Z,7Z,10Z,13Z,16Z,19Z)); PC(15:0/24:0); PC(15:0/24:1(15Z)); PC(15:0/P-16:0); PC(15:0/P-18:0); PC(15:0/P-18:1(11Z)); PC(15:0/P-18:1(9Z)); PC(16:0/14:0); PC(16:0/14:1(9Z)); PC(16:0/15:0); PC(16:0/16:1(9Z)); PC(16:0/18:0); PC(16:0/18:1(11Z)); PC(16:0/18:1(9Z)); PC(16:0/18:2(9Z,12Z)); PC(16:0/18:3(6Z,9Z,12Z)); PC(16:0/18:3(9Z,12Z,15Z)); PC(16:0/18:4(6Z,9Z,12Z,15Z)); PC(16:0/20:0); PC(16:0/20:1(11Z)); PC(16:0/20:2(11Z,14Z)); PC(16:0/20:3(5Z,8Z,11Z)); PC(16:0/20:3(8Z,11Z,14Z)); PC(16:0/20:4(5Z,8Z,11Z,14Z)); PC(16:0/20:4(8Z,11Z,14Z,17Z)); PC(16:0/20:5(5Z,8Z,11Z,14Z,17Z)); PC(16:0/22:0); PC(16:0/22:1(13Z)); PC(16:0/22:2(13Z,16Z)); PC(16:0/22:4(7Z,10Z,13Z,16Z)); PC(16:0/22:5(4Z,7Z,10Z,13Z,16Z)); PC(16:0/22:5(7Z,10Z,13Z,16Z,19Z)); PC(16:0/22:6(4Z,7Z,10Z,13Z,16Z,19Z)); PC(16:0/24:0); PC(16:0/24:1(15Z)); PC(16:0/P-16:0); PC(16:0/P-18:0); PC(16:0/P-18:1(11Z)); PC(16:0/P-18:1(9Z)); PC(16:1(9Z)/14:0); PC(16:1(9Z)/14:1(9Z)); PC(16:1(9Z)/15:0); PC(16:1(9Z)/16:0); PC(16:1(9Z)/16:1(9Z)); PC(16:1(9Z)/18:0); PC(16:1(9Z)/18:1(11Z)); PC(16:1(9Z)/18:1(9Z)); PC(16:1(9Z)/18:2(9Z,12Z)); PC(16:1(9Z)/18:3(6Z,9Z,12Z)); PC(16:1(9Z)/18:3(9Z,12Z,15Z)); PC(16:1(9Z)/18:4(6Z,9Z,12Z,15Z)); PC(16:1(9Z)/20:0); PC(16:1(9Z)/20:1(11Z)); PC(16:1(9Z)/20:2(11Z,14Z)); PC(16:1(9Z)/20:3(5Z,8Z,11Z)); PC(16:1(9Z)/20:3(8Z,11Z,14Z)); PC(16:1(9Z)/20:4(5Z,8Z,11Z,14Z)); PC(16:1(9Z)/20:4(8Z,11Z,14Z,17Z)); PC(16:1(9Z)/20:5(5Z,8Z,11Z,14Z,17Z)); PC(16:1(9Z)/22:0); PC(16:1(9Z)/22:1(13Z)); PC(16:1(9Z)/22:2(13Z,16Z)); PC(16:1(9Z)/22:4(7Z,10Z,13Z,16Z)); PC(16:1(9Z)/22:5(4Z,7Z,10Z,13Z,16Z)); PC(16:1(9Z)/22:6(4Z,7Z,10Z,13Z,16Z,19Z)); PC(16:1(9Z)/22:5(7Z,10Z,13Z,16Z,19Z)); PC(16:1(9Z)/24:0); PC(16:1(9Z)/24:1(15Z)); PC(16:1(9Z)/P-16:0); PC(16:1(9Z)/P-18:0); PC(16:1(9Z)/P-18:1(11Z)); PC(16:1(9Z)/P-18:1(9Z)); PC(18:0/14:0); PC(18:0/14:1(9Z)); PC(18:0/15:0); PC(18:0/16:0); PC(18:0/16:1(9Z)); PC(18:0/18:0); PC(18:0/18:1(11Z)); PC(18:0/18:1(9Z)); PC(18:0/18:2(9Z,12Z)); PC(18:0/18:3(6Z,9Z,12Z)); PC(18:0/18:3(9Z,12Z,15Z)); PC(18:0/18:4(6Z,9Z,12Z,15Z)); PC(18:0/20:0); PC(18:0/20:1(11Z)); PC(18:0/20:2(11Z,14Z)); PC(18:0/20:3(5Z,8Z,11Z)); PC(18:0/20:3(8Z,11Z,14Z)); PC(18:0/20:4(5Z,8Z,11Z,14Z)); PC(18:0/20:4(8Z,11Z,14Z,17Z)); PC(18:0/20:5(5Z,8Z,11Z,14Z,17Z)); PC(18:0/22:0); PC(18:0/22:1(13Z)); PC(18:0/22:2(13Z,16Z)); PC(18:0/22:4(7Z,10Z,13Z,16Z)); PC(18:0/22:5(4Z,7Z,10Z,13Z,16Z)); PC(18:0/22:5(7Z,10Z,13Z,16Z,19Z)); PC(18:0/22:6(4Z,7Z,10Z,13Z,16Z,19Z)); PC(18:0/24:0); PC(18:0/24:1(15Z)); PC(18:0/P-16:0); PC(18:0/P-18:0); PC(18:0/P-18:1(11Z)); PC(18:0/P-18:1(9Z)); PC(18:1(11Z)/14:0); PC(18:1(11Z)/14:1(9Z)); PC(18:1(11Z)/15:0); PC(18:1(11Z)/16:0); PC(18:1(11Z)/16:1(9Z)); PC(18:1(11Z)/18:0); PC(18:1(11Z)/18:1(11Z)); PC(18:1(11Z)/18:1(9Z)); PC(18:1(11Z)/18:2(9Z,12Z)); PC(18:1(11Z)/18:3(6Z,9Z,12Z)); PC(18:1(11Z)/18:3(9Z,12Z,15Z)); PC(18:1(11Z)/18:4(6Z,9Z,12Z,15Z)); PC(18:1(11Z)/20:0); PC(18:1(11Z)/20:1(11Z)); PC(18:1(11Z)/20:2(11Z,14Z)); PC(18:1(11Z)/20:3(5Z,8Z,11Z)); PC(18:1(11Z)/20:3(8Z,11Z,14Z)); PC(18:1(11Z)/20:4(5Z,8Z,11Z,14Z)); PC(18:1(11Z)/20:4(8Z,11Z,14Z,17Z)); PC(18:1(11Z)/20:5(5Z,8Z,11Z,14Z,17Z)); PC(18:1(11Z)/22:0); PC(18:1(11Z)/22:1(13Z)); PC(18:1(11Z)/22:2(13Z,16Z)); PC(18:1(11Z)/22:4(7Z,10Z,13Z,16Z)); PC(18:1(11Z)/22:5(4Z,7Z,10Z,13Z,16Z)); PC(18:1(11Z)/22:5(7Z,10Z,13Z,16Z,19Z)); PC(18:1(11Z)/22:6(4Z,7Z,10Z,13Z,16Z,19Z)); PC(18:1(11Z)/24:0); PC(18:1(11Z)/24:1(15Z)); PC(18:1(11Z)/P-16:0); PC(18:1(11Z)/P-18:0); PC(18:1(11Z)/P-18:1(11Z)); PC(18:1(11Z)/P-18:1(9Z)); PC(18:1(9Z)/14:0); PC(18:1(9Z)/14:1(9Z)); PC(18:1(9Z)/15:0); PC(18:1(9Z)/16:0); PC(18:1(9Z)/16:1(9Z)); PC(18:1(9Z)/18:0); PC(18:1(9Z)/18:1(11Z)); PC(18:1(9Z)/18:2(9Z,12Z)); PC(18:1(9Z)/18:3(6Z,9Z,12Z)); PC(18:1(9Z)/18:3(9Z,12Z,15Z)); PC(18:1(9Z)/18:4(6Z,9Z,12Z,15Z)); PC(18:1(9Z)/20:0); PC(18:1(9Z)/20:1(11Z)); PC(18:1(9Z)/20:2(11Z,14Z)); PC(18:1(9Z)/20:3(5Z,8Z,11Z)); PC(18:1(9Z)/20:3(8Z,11Z,14Z)); PC(18:1(9Z)/20:4(5Z,8Z,11Z,14Z)); PC(18:1(9Z)/20:4(8Z,11Z,14Z,17Z)); PC(18:1(9Z)/20:5(5Z,8Z,11Z,14Z,17Z)); PC(18:1(9Z)/22:0); PC(18:1(9Z)/22:1(13Z)); PC(18:1(9Z)/22:2(13Z,16Z)); PC(18:1(9Z)/22:4(7Z,10Z,13Z,16Z)); PC(18:1(9Z)/22:5(4Z,7Z,10Z,13Z,16Z)); PC(18:1(9Z)/22:5(7Z,10Z,13Z,16Z,19Z)); PC(18:1(9Z)/22:6(4Z,7Z,10Z,13Z,16Z,19Z)); PC(18:1(9Z)/24:0); PC(18:1(9Z)/24:1(15Z)); PC(18:1(9Z)/P-16:0); PC(18:1(9Z)/P-18:0); PC(18:1(9Z)/P-18:1(11Z)); PC(18:1(9Z)/P-18:1(9Z)); PC(18:2(9Z,12Z)/14:0); PC(18:2(9Z,12Z)/14:1(9Z)); PC(18:2(9Z,12Z)/15:0); PC(18:2(9Z,12Z)/16:0); PC(18:2(9Z,12Z)/16:1(9Z)); PC(18:2(9Z,12Z)/18:0); PC(18:2(9Z,12Z)/18:1(11Z)); PC(18:2(9Z,12Z)/18:1(9Z)); PC(18:2(9Z,12Z)/18:2(9Z,12Z)); PC(18:2(9Z,12Z)/20:3(5Z,8Z,11Z)); PC(18:2(9Z,12Z)/18:3(6Z,9Z,12Z)); PC(18:2(9Z,12Z)/18:3(9Z,12Z,15Z)); PC(18:2(9Z,12Z)/18:4(6Z,9Z,12Z,15Z)); PC(18:2(9Z,12Z)/20:0); PC(18:2(9Z,12Z)/20:1(11Z)); PC(18:2(9Z,12Z)/20:2(11Z,14Z)); PC(18:2(9Z,12Z)/20:3(8Z,11Z,14Z)); PC(18:2(9Z,12Z)/20:4(5Z,8Z,11Z,14Z)); PC(18:2(9Z,12Z)/20:4(8Z,11Z,14Z,17Z)); PC(18:2(9Z,12Z)/20:5(5Z,8Z,11Z,14Z,17Z)); PC(18:2(9Z,12Z)/22:0); PC(18:2(9Z,12Z)/22:1(13Z)); PC(18:2(9Z,12Z)/22:2(13Z,16Z)); PC(18:2(9Z,12Z)/22:4(7Z,10Z,13Z,16Z)); PC(18:2(9Z,12Z)/22:5(4Z,7Z,10Z,13Z,16Z)); PC(18:2(9Z,12Z)/22:5(7Z,10Z,13Z,16Z,19Z)); PC(18:2(9Z,12Z)/22:6(4Z,7Z,10Z,13Z,16Z,19Z)); PC(18:2(9Z,12Z)/24:0); PC(18:2(9Z,12Z)/24:1(15Z)); PC(18:2(9Z,12Z)/P-16:0); PC(18:2(9Z,12Z)/P-18:0); PC(18:2(9Z,12Z)/P-18:1(11Z)); PC(18:2(9Z,12Z)/P-18:1(9Z)); PC(18:3(6Z,9Z,12Z)/14:0); PC(18:3(6Z,9Z,12Z)/14:1(9Z)); PC(18:3(6Z,9Z,12Z)/15:0); PC(18:3(6Z,9Z,12Z)/16:0); PC(18:3(6Z,9Z,12Z)/16:1(9Z)); PC(18:3(6Z,9Z,12Z)/18:0); PC(18:3(6Z,9Z,12Z)/18:1(11Z)); PC(18:3(6Z,9Z,12Z)/18:1(9Z)); PC(18:3(6Z,9Z,12Z)/18:2(9Z,12Z)); PC(18:3(6Z,9Z,12Z)/18:3(6Z,9Z,12Z)); PC(18:3(6Z,9Z,12Z)/18:3(9Z,12Z,15Z)); PC(18:3(6Z,9Z,12Z)/18:4(6Z,9Z,12Z,15Z)); PC(18:3(6Z,9Z,12Z)/20:0); PC(18:3(6Z,9Z,12Z)/20:1(11Z)); PC(18:3(6Z,9Z,12Z)/20:2(11Z,14Z)); PC(18:3(6Z,9Z,12Z)/20:3(5Z,8Z,11Z)); PC(18:3(6Z,9Z,12Z)/20:3(8Z,11Z,14Z)); PC(18:3(6Z,9Z,12Z)/20:4(5Z,8Z,11Z,14Z)); PC(18:3(6Z,9Z,12Z)/20:4(8Z,11Z,14Z,17Z)); PC(18:3(6Z,9Z,12Z)/20:5(5Z,8Z,11Z,14Z,17Z)); PC(18:3(6Z,9Z,12Z)/22:0); PC(18:3(6Z,9Z,12Z)/22:1(13Z)); PC(18:3(6Z,9Z,12Z)/22:2(13Z,16Z)); PC(18:3(6Z,9Z,12Z)/22:4(7Z,10Z,13Z,16Z)); PC(18:3(6Z,9Z,12Z)/22:5(4Z,7Z,10Z,13Z,16Z)); PC(18:3(6Z,9Z,12Z)/22:5(7Z,10Z,13Z,16Z,19Z)); PC(18:3(6Z,9Z,12Z)/22:6(4Z,7Z,10Z,13Z,16Z,19Z)); PC(18:3(6Z,9Z,12Z)/24:0); PC(18:3(6Z,9Z,12Z)/24:1(15Z)); PC(18:3(6Z,9Z,12Z)/P-16:0); PC(18:3(6Z,9Z,12Z)/P-18:0); PC(18:3(6Z,9Z,12Z)/P-18:1(11Z)); PC(18:3(6Z,9Z,12Z)/P-18:1(9Z)); PC(18:3(9Z,12Z,15Z)/14:0); PC(18:3(9Z,12Z,15Z)/14:1(9Z)); PC(18:3(9Z,12Z,15Z)/15:0); PC(18:3(9Z,12Z,15Z)/16:0); PC(18:3(9Z,12Z,15Z)/16:1(9Z)); PC(18:3(9Z,12Z,15Z)/18:0); PC(18:3(9Z,12Z,15Z)/18:1(11Z)); PC(18:3(9Z,12Z,15Z)/18:1(9Z)); PC(18:3(9Z,12Z,15Z)/18:2(9Z,12Z)); PC(18:3(9Z,12Z,15Z)/18:3(6Z,9Z,12Z)); PC(18:3(9Z,12Z,15Z)/18:3(9Z,12Z,15Z)); PC(18:3(9Z,12Z,15Z)/18:4(6Z,9Z,12Z,15Z)); PC(18:3(9Z,12Z,15Z)/20:0); PC(18:3(9Z,12Z,15Z)/20:1(11Z)); PC(18:3(9Z,12Z,15Z)/20:2(11Z,14Z)); PC(18:3(9Z,12Z,15Z)/20:3(5Z,8Z,11Z)); PC(18:3(9Z,12Z,15Z)/20:3(8Z,11Z,14Z)); PC(18:3(9Z,12Z,15Z)/20:4(5Z,8Z,11Z,14Z)); PC(18:3(9Z,12Z,15Z)/20:4(8Z,11Z,14Z,17Z)); PC(18:3(9Z,12Z,15Z)/20:5(5Z,8Z,11Z,14Z,17Z)); PC(18:3(9Z,12Z,15Z)/22:0); PC(18:3(9Z,12Z,15Z)/22:1(13Z)); PC(18:3(9Z,12Z,15Z)/22:2(13Z,16Z)); PC(18:3(9Z,12Z,15Z)/22:4(7Z,10Z,13Z,16Z)); PC(18:3(9Z,12Z,15Z)/22:5(4Z,7Z,10Z,13Z,16Z)); PC(18:3(9Z,12Z,15Z)/22:5(7Z,10Z,13Z,16Z,19Z)); PC(18:3(9Z,12Z,15Z)/22:6(4Z,7Z,10Z,13Z,16Z,19Z)); PC(18:3(9Z,12Z,15Z)/24:0); PC(18:3(9Z,12Z,15Z)/24:1(15Z)); PC(18:3(9Z,12Z,15Z)/P-16:0); PC(18:3(9Z,12Z,15Z)/P-18:0); PC(18:3(9Z,12Z,15Z)/P-18:1(11Z)); PC(18:3(9Z,12Z,15Z)/P-18:1(9Z)); PC(18:4(6Z,9Z,12Z,15Z)/14:0); PC(18:4(6Z,9Z,12Z,15Z)/14:1(9Z)); PC(18:4(6Z,9Z,12Z,15Z)/15:0); PC(18:4(6Z,9Z,12Z,15Z)/16:0); PC(18:4(6Z,9Z,12Z,15Z)/16:1(9Z)); PC(18:4(6Z,9Z,12Z,15Z)/18:0); PC(18:4(6Z,9Z,12Z,15Z)/18:1(11Z)); PC(18:4(6Z,9Z,12Z,15Z)/18:1(9Z)); PC(18:4(6Z,9Z,12Z,15Z)/18:2(9Z,12Z)); PC(18:4(6Z,9Z,12Z,15Z)/18:3(6Z,9Z,12Z)); PC(18:4(6Z,9Z,12Z,15Z)/18:3(9Z,12Z,15Z)); PC(18:4(6Z,9Z,12Z,15Z)/18:4(6Z,9Z,12Z,15Z)); PC(18:4(6Z,9Z,12Z,15Z)/20:0); PC(18:4(6Z,9Z,12Z,15Z)/20:1(11Z)); PC(18:4(6Z,9Z,12Z,15Z)/20:2(11Z,14Z)); PC(18:4(6Z,9Z,12Z,15Z)/20:3(5Z,8Z,11Z)); PC(18:4(6Z,9Z,12Z,15Z)/20:3(8Z,11Z,14Z)); PC(18:4(6Z,9Z,12Z,15Z)/20:4(5Z,8Z,11Z,14Z)); PC(18:4(6Z,9Z,12Z,15Z)/20:4(8Z,11Z,14Z,17Z)); PC(18:4(6Z,9Z,12Z,15Z)/20:5(5Z,8Z,11Z,14Z,17Z)); PC(18:4(6Z,9Z,12Z,15Z)/22:0); PC(18:4(6Z,9Z,12Z,15Z)/22:1(13Z)); PC(18:4(6Z,9Z,12Z,15Z)/22:2(13Z,16Z)); PC(18:4(6Z,9Z,12Z,15Z)/22:4(7Z,10Z,13Z,16Z)); PC(18:4(6Z,9Z,12Z,15Z)/22:5(4Z,7Z,10Z,13Z,16Z)); PC(18:4(6Z,9Z,12Z,15Z)/22:5(7Z,10Z,13Z,16Z,19Z)); PC(18:4(6Z,9Z,12Z,15Z)/22:6(4Z,7Z,10Z,13Z,16Z,19Z)); PC(18:4(6Z,9Z,12Z,15Z)/24:0); PC(18:4(6Z,9Z,12Z,15Z)/24:1(15Z)); PC(18:4(6Z,9Z,12Z,15Z)/P-16:0); PC(18:4(6Z,9Z,12Z,15Z)/P-18:0); PC(18:4(6Z,9Z,12Z,15Z)/P-18:1(11Z)); PC(18:4(6Z,9Z,12Z,15Z)/P-18:1(9Z)); PC(20:0/14:0); PC(20:0/14:1(9Z)); PC(20:0/15:0); PC(20:0/16:0); PC(20:0/16:1(9Z)); PC(20:0/18:0); PC(20:0/18:1(11Z)); PC(20:0/18:1(9Z)); PC(20:0/18:2(9Z,12Z)); PC(20:0/18:3(6Z,9Z,12Z)); PC(20:0/18:3(9Z,12Z,15Z)); PC(20:0/18:4(6Z,9Z,12Z,15Z)); PC(20:0/20:0); PC(20:0/20:1(11Z)); PC(20:0/20:2(11Z,14Z)); PC(20:0/20:3(5Z,8Z,11Z)); PC(20:0/20:3(8Z,11Z,14Z)); PC(20:0/20:4(5Z,8Z,11Z,14Z)); PC(20:0/20:4(8Z,11Z,14Z,17Z)); PC(20:0/20:5(5Z,8Z,11Z,14Z,17Z)); PC(20:0/22:0); PC(20:0/22:1(13Z)); PC(20:0/22:2(13Z,16Z)); PC(20:0/22:4(7Z,10Z,13Z,16Z)); PC(20:0/22:5(4Z,7Z,10Z,13Z,16Z)); PC(20:0/22:5(7Z,10Z,13Z,16Z,19Z)); PC(20:0/22:6(4Z,7Z,10Z,13Z,16Z,19Z)); PC(20:0/24:0); PC(20:0/24:1(15Z)); PC(20:0/P-16:0); PC(20:0/P-18:0); PC(20:0/P-18:1(11Z)); PC(20:0/P-18:1(9Z)); PC(20:1(11Z)/14:0); PC(20:1(11Z)/14:1(9Z)); PC(20:1(11Z)/15:0); PC(20:1(11Z)/16:0); PC(20:1(11Z)/16:1(9Z)); PC(20:1(11Z)/18:0); PC(20:1(11Z)/18:1(11Z)); PC(20:1(11Z)/18:1(9Z)); PC(20:1(11Z)/18:2(9Z,12Z)); PC(20:1(11Z)/18:3(6Z,9Z,12Z)); PC(20:1(11Z)/18:3(9Z,12Z,15Z)); PC(20:1(11Z)/18:4(6Z,9Z,12Z,15Z)); PC(20:1(11Z)/20:0); PC(20:1(11Z)/20:1(11Z)); PC(20:1(11Z)/20:2(11Z,14Z)); PC(20:1(11Z)/20:3(5Z,8Z,11Z)); PC(20:1(11Z)/20:3(8Z,11Z,14Z)); PC(20:1(11Z)/20:4(5Z,8Z,11Z,14Z)); PC(20:1(11Z)/20:4(8Z,11Z,14Z,17Z)); PC(20:1(11Z)/20:5(5Z,8Z,11Z,14Z,17Z)); PC(20:1(11Z)/22:0); PC(20:1(11Z)/22:1(13Z)); PC(20:1(11Z)/22:2(13Z,16Z)); PC(20:1(11Z)/22:4(7Z,10Z,13Z,16Z)); PC(20:1(11Z)/22:5(4Z,7Z,10Z,13Z,16Z)); PC(20:1(11Z)/22:5(7Z,10Z,13Z,16Z,19Z)); PC(20:1(11Z)/22:6(4Z,7Z,10Z,13Z,16Z,19Z)); PC(20:1(11Z)/24:0); PC(20:1(11Z)/24:1(15Z)); PC(20:1(11Z)/P-16:0); PC(20:1(11Z)/P-18:0); PC(20:1(11Z)/P-18:1(11Z)); PC(20:1(11Z)/P-18:1(9Z)); PC(20:2(11Z,14Z)/14:0); PC(20:2(11Z,14Z)/14:1(9Z)); PC(20:2(11Z,14Z)/15:0); PC(20:2(11Z,14Z)/16:0); PC(20:2(11Z,14Z)/16:1(9Z)); PC(20:2(11Z,14Z)/18:0); PC(20:2(11Z,14Z)/18:1(11Z)); PC(20:2(11Z,14Z)/18:1(9Z)); PC(20:2(11Z,14Z)/18:2(9Z,12Z)); PC(20:2(11Z,14Z)/18:3(6Z,9Z,12Z)); PC(20:2(11Z,14Z)/18:3(9Z,12Z,15Z)); PC(20:2(11Z,14Z)/18:4(6Z,9Z,12Z,15Z)); PC(20:2(11Z,14Z)/20:0); PC(20:2(11Z,14Z)/20:1(11Z)); PC(20:2(11Z,14Z)/20:2(11Z,14Z)); PC(20:2(11Z,14Z)/20:3(5Z,8Z,11Z)); PC(20:2(11Z,14Z)/20:3(8Z,11Z,14Z)); PC(20:2(11Z,14Z)/20:4(5Z,8Z,11Z,14Z)); PC(20:2(11Z,14Z)/20:4(8Z,11Z,14Z,17Z)); PC(20:2(11Z,14Z)/20:5(5Z,8Z,11Z,14Z,17Z)); PC(20:2(11Z,14Z)/22:0); PC(20:2(11Z,14Z)/22:1(13Z)); PC(20:2(11Z,14Z)/22:2(13Z,16Z)); PC(20:2(11Z,14Z)/22:4(7Z,10Z,13Z,16Z)); PC(20:2(11Z,14Z)/22:5(4Z,7Z,10Z,13Z,16Z)); PC(20:2(11Z,14Z)/22:5(7Z,10Z,13Z,16Z,19Z)); PC(20:2(11Z,14Z)/22:6(4Z,7Z,10Z,13Z,16Z,19Z)); PC(20:2(11Z,14Z)/24:0); PC(20:2(11Z,14Z)/24:1(15Z)); PC(20:2(11Z,14Z)/P-16:0); PC(20:2(11Z,14Z)/P-18:0); PC(20:2(11Z,14Z)/P-18:1(11Z)); PC(20:2(11Z,14Z)/P-18:1(9Z)); PC(20:3(5Z,8Z,11Z)/14:0); PC(20:3(5Z,8Z,11Z)/14:1(9Z)); PC(20:3(5Z,8Z,11Z)/15:0); PC(20:3(5Z,8Z,11Z)/16:0); PC(20:3(5Z,8Z,11Z)/16:1(9Z)); PC(20:3(5Z,8Z,11Z)/18:0); PC(20:3(5Z,8Z,11Z)/18:1(11Z)); PC(20:3(5Z,8Z,11Z)/18:1(9Z)); PC(20:3(5Z,8Z,11Z)/18:2(9Z,12Z)); PC(20:3(5Z,8Z,11Z)/18:3(6Z,9Z,12Z)); PC(20:3(5Z,8Z,11Z)/18:3(9Z,12Z,15Z)); PC(20:3(5Z,8Z,11Z)/18:4(6Z,9Z,12Z,15Z)); PC(20:3(5Z,8Z,11Z)/20:0); PC(20:3(5Z,8Z,11Z)/20:1(11Z)); PC(20:3(5Z,8Z,11Z)/20:2(11Z,14Z)); PC(20:3(5Z,8Z,11Z)/20:3(5Z,8Z,11Z)); PC(20:3(5Z,8Z,11Z)/20:3(8Z,11Z,14Z)); PC(20:3(5Z,8Z,11Z)/20:4(5Z,8Z,11Z,14Z)); PC(20:3(5Z,8Z,11Z)/20:4(8Z,11Z,14Z,17Z)); PC(20:3(5Z,8Z,11Z)/20:5(5Z,8Z,11Z,14Z,17Z)); PC(20:3(5Z,8Z,11Z)/22:0); PC(20:3(5Z,8Z,11Z)/22:1(13Z)); PC(20:3(5Z,8Z,11Z)/22:2(13Z,16Z)); PC(20:3(5Z,8Z,11Z)/22:4(7Z,10Z,13Z,16Z)); PC(20:3(5Z,8Z,11Z)/22:5(4Z,7Z,10Z,13Z,16Z)); PC(20:3(5Z,8Z,11Z)/22:5(7Z,10Z,13Z,16Z,19Z)); PC(20:3(5Z,8Z,11Z)/22:6(4Z,7Z,10Z,13Z,16Z,19Z)); PC(20:3(5Z,8Z,11Z)/24:0); PC(20:3(5Z,8Z,11Z)/24:1(15Z)); PC(20:3(5Z,8Z,11Z)/P-16:0); PC(20:3(5Z,8Z,11Z)/P-18:0); PC(20:3(5Z,8Z,11Z)/P-18:1(11Z)); PC(20:3(5Z,8Z,11Z)/P-18:1(9Z)); PC(20:3(8Z,11Z,14Z)/14:0); PC(20:3(8Z,11Z,14Z)/14:1(9Z)); PC(20:3(8Z,11Z,14Z)/15:0); PC(20:3(8Z,11Z,14Z)/16:0); PC(20:3(8Z,11Z,14Z)/16:1(9Z)); PC(20:3(8Z,11Z,14Z)/18:0); PC(20:3(8Z,11Z,14Z)/18:1(11Z)); PC(20:3(8Z,11Z,14Z)/18:1(9Z)); PC(20:3(8Z,11Z,14Z)/18:2(9Z,12Z)); PC(20:3(8Z,11Z,14Z)/18:3(6Z,9Z,12Z)); PC(20:3(8Z,11Z,14Z)/18:3(9Z,12Z,15Z)); PC(20:3(8Z,11Z,14Z)/18:4(6Z,9Z,12Z,15Z)); PC(20:3(8Z,11Z,14Z)/20:0); PC(20:3(8Z,11Z,14Z)/20:2(11Z,14Z)); PC(20:3(8Z,11Z,14Z)/20:3(5Z,8Z,11Z)); PC(20:3(8Z,11Z,14Z)/20:3(8Z,11Z,14Z)); PC(20:3(8Z,11Z,14Z)/20:4(5Z,8Z,11Z,14Z)); PC(20:3(8Z,11Z,14Z)/20:4(8Z,11Z,14Z,17Z)); PC(20:3(8Z,11Z,14Z)/20:5(5Z,8Z,11Z,14Z,17Z)); PC(20:3(8Z,11Z,14Z)/22:0); PC(20:3(8Z,11Z,14Z)/22:1(13Z)); PC(20:3(8Z,11Z,14Z)/22:2(13Z,16Z)); PC(20:3(8Z,11Z,14Z)/22:4(7Z,10Z,13Z,16Z)); PC(20:3(8Z,11Z,14Z)/22:5(4Z,7Z,10Z,13Z,16Z)); PC(20:3(8Z,11Z,14Z)/22:5(7Z,10Z,13Z,16Z,19Z)); PC(20:3(8Z,11Z,14Z)/22:6(4Z,7Z,10Z,13Z,16Z,19Z)); PC(20:3(8Z,11Z,14Z)/24:0); PC(20:3(8Z,11Z,14Z)/24:1(15Z)); PC(20:3(8Z,11Z,14Z)/P-16:0); PC(20:3(8Z,11Z,14Z)/P-18:0); PC(20:3(8Z,11Z,14Z)/P-18:1(11Z)); PC(20:3(8Z,11Z,14Z)/P-18:1(9Z)); PC(20:4(5Z,8Z,11Z,14Z)/14:0); PC(20:4(5Z,8Z,11Z,14Z)/14:1(9Z)); PC(20:4(5Z,8Z,11Z,14Z)/15:0); PC(20:4(5Z,8Z,11Z,14Z)/16:0); PC(20:4(5Z,8Z,11Z,14Z)/16:1(9Z)); PC(20:4(5Z,8Z,11Z,14Z)/18:0); PC(20:4(5Z,8Z,11Z,14Z)/18:1(11Z)); PC(20:4(5Z,8Z,11Z,14Z)/18:1(9Z)); PC(20:4(5Z,8Z,11Z,14Z)/18:2(9Z,12Z)); PC(20:4(5Z,8Z,11Z,14Z)/18:3(6Z,9Z,12Z)); PC(20:4(5Z,8Z,11Z,14Z)/18:3(9Z,12Z,15Z)); PC(20:4(5Z,8Z,11Z,14Z)/18:4(6Z,9Z,12Z,15Z)); PC(20:4(5Z,8Z,11Z,14Z)/20:0); PC(20:4(5Z,8Z,11Z,14Z)/20:1(11Z)); PC(20:4(5Z,8Z,11Z,14Z)/20:2(11Z,14Z)); PC(20:4(5Z,8Z,11Z,14Z)/20:3(5Z,8Z,11Z)); PC(20:4(5Z,8Z,11Z,14Z)/20:3(8Z,11Z,14Z)); PC(20:4(5Z,8Z,11Z,14Z)/20:4(5Z,8Z,11Z,14Z)); PC(20:4(5Z,8Z,11Z,14Z)/20:4(8Z,11Z,14Z,17Z)); PC(20:4(5Z,8Z,11Z,14Z)/20:5(5Z,8Z,11Z,14Z,17Z)); PC(20:4(5Z,8Z,11Z,14Z)/22:0); PC(20:4(5Z,8Z,11Z,14Z)/22:1(13Z)); PC(20:4(5Z,8Z,11Z,14Z)/22:2(13Z,16Z)); PC(20:4(5Z,8Z,11Z,14Z)/22:4(7Z,10Z,13Z,16Z)); PC(20:4(5Z,8Z,11Z,14Z)/22:5(4Z,7Z,10Z,13Z,16Z)); PC(20:4(5Z,8Z,11Z,14Z)/22:5(7Z,10Z,13Z,16Z,19Z)); PC(20:4(5Z,8Z,11Z,14Z)/22:6(4Z,7Z,10Z,13Z,16Z,19Z)); PC(20:4(5Z,8Z,11Z,14Z)/24:0); PC(20:4(5Z,8Z,11Z,14Z)/24:1(15Z)); PC(20:4(5Z,8Z,11Z,14Z)/P-16:0); PC(20:4(5Z,8Z,11Z,14Z)/P-18:0); PC(20:4(5Z,8Z,11Z,14Z)/P-18:1(11Z)); PC(20:4(5Z,8Z,11Z,14Z)/P-18:1(9Z)); PC(20:4(8Z,11Z,14Z,17Z)/14:0); PC(20:4(8Z,11Z,14Z,17Z)/14:1(9Z)); PC(20:4(8Z,11Z,14Z,17Z)/15:0); PC(20:4(8Z,11Z,14Z,17Z)/16:0); PC(20:4(8Z,11Z,14Z,17Z)/16:1(9Z)); PC(20:4(8Z,11Z,14Z,17Z)/18:0); PC(20:4(8Z,11Z,14Z,17Z)/18:1(11Z)); PC(20:4(8Z,11Z,14Z,17Z)/18:1(9Z)); PC(20:4(8Z,11Z,14Z,17Z)/18:2(9Z,12Z)); PC(20:4(8Z,11Z,14Z,17Z)/18:3(6Z,9Z,12Z)); PC(20:4(8Z,11Z,14Z,17Z)/18:3(9Z,12Z,15Z)); PC(20:4(8Z,11Z,14Z,17Z)/18:4(6Z,9Z,12Z,15Z)); PC(20:4(8Z,11Z,14Z,17Z)/20:0); PC(20:4(8Z,11Z,14Z,17Z)/20:1(11Z)); PC(20:4(8Z,11Z,14Z,17Z)/20:2(11Z,14Z)); PC(20:4(8Z,11Z,14Z,17Z)/20:3(5Z,8Z,11Z)); PC(20:4(8Z,11Z,14Z,17Z)/20:3(8Z,11Z,14Z)); PC(20:4(8Z,11Z,14Z,17Z)/20:4(5Z,8Z,11Z,14Z)); PC(20:4(8Z,11Z,14Z,17Z)/20:4(8Z,11Z,14Z,17Z)); PC(20:4(8Z,11Z,14Z,17Z)/20:5(5Z,8Z,11Z,14Z,17Z)); PC(20:4(8Z,11Z,14Z,17Z)/22:0); PC(20:4(8Z,11Z,14Z,17Z)/22:1(13Z)); PC(20:4(8Z,11Z,14Z,17Z)/22:2(13Z,16Z)); PC(20:4(8Z,11Z,14Z,17Z)/22:4(7Z,10Z,13Z,16Z)); PC(20:4(8Z,11Z,14Z,17Z)/22:5(4Z,7Z,10Z,13Z,16Z)); PC(20:4(8Z,11Z,14Z,17Z)/22:5(7Z,10Z,13Z,16Z,19Z)); PC(20:4(8Z,11Z,14Z,17Z)/22:6(4Z,7Z,10Z,13Z,16Z,19Z)); PC(20:4(8Z,11Z,14Z,17Z)/24:0); PC(20:4(8Z,11Z,14Z,17Z)/24:1(15Z)); PC(20:4(8Z,11Z,14Z,17Z)/P-16:0); PC(20:4(8Z,11Z,14Z,17Z)/P-18:0); PC(20:4(8Z,11Z,14Z,17Z)/P-18:1(11Z)); PC(20:4(8Z,11Z,14Z,17Z)/P-18:1(9Z)); PC(20:5(5Z,8Z,11Z,14Z,17Z)/14:0); PC(20:5(5Z,8Z,11Z,14Z,17Z)/14:1(9Z)); PC(20:5(5Z,8Z,11Z,14Z,17Z)/15:0); PC(20:5(5Z,8Z,11Z,14Z,17Z)/16:0); PC(20:5(5Z,8Z,11Z,14Z,17Z)/16:1(9Z)); PC(20:5(5Z,8Z,11Z,14Z,17Z)/18:0); PC(20:5(5Z,8Z,11Z,14Z,17Z)/18:1(11Z)); PC(20:5(5Z,8Z,11Z,14Z,17Z)/18:1(9Z)); PC(20:5(5Z,8Z,11Z,14Z,17Z)/18:2(9Z,12Z)); PC(20:5(5Z,8Z,11Z,14Z,17Z)/18:3(6Z,9Z,12Z)); PC(20:5(5Z,8Z,11Z,14Z,17Z)/18:3(9Z,12Z,15Z)); PC(20:5(5Z,8Z,11Z,14Z,17Z)/18:4(6Z,9Z,12Z,15Z)); PC(20:5(5Z,8Z,11Z,14Z,17Z)/20:0); PC(20:5(5Z,8Z,11Z,14Z,17Z)/20:1(11Z)); PC(20:5(5Z,8Z,11Z,14Z,17Z)/20:2(11Z,14Z)); PC(20:5(5Z,8Z,11Z,14Z,17Z)/20:3(5Z,8Z,11Z)); PC(20:5(5Z,8Z,11Z,14Z,17Z)/20:3(8Z,11Z,14Z)); PC(20:5(5Z,8Z,11Z,14Z,17Z)/20:4(5Z,8Z,11Z,14Z)); PC(20:5(5Z,8Z,11Z,14Z,17Z)/20:4(8Z,11Z,14Z,17Z)); PC(20:5(5Z,8Z,11Z,14Z,17Z)/20:5(5Z,8Z,11Z,14Z,17Z)); PC(20:5(5Z,8Z,11Z,14Z,17Z)/22:0); PC(20:5(5Z,8Z,11Z,14Z,17Z)/22:1(13Z)); PC(20:5(5Z,8Z,11Z,14Z,17Z)/22:2(13Z,16Z)); PC(20:5(5Z,8Z,11Z,14Z,17Z)/22:4(7Z,10Z,13Z,16Z)); PC(20:5(5Z,8Z,11Z,14Z,17Z)/22:5(4Z,7Z,10Z,13Z,16Z)); PC(20:5(5Z,8Z,11Z,14Z,17Z)/22:5(7Z,10Z,13Z,16Z,19Z)); PC(20:5(5Z,8Z,11Z,14Z,17Z)/22:6(4Z,7Z,10Z,13Z,16Z,19Z)); PC(20:5(5Z,8Z,11Z,14Z,17Z)/24:0); PC(20:5(5Z,8Z,11Z,14Z,17Z)/24:1(15Z)); PC(20:5(5Z,8Z,11Z,14Z,17Z)/P-16:0); PC(20:5(5Z,8Z,11Z,14Z,17Z)/P-18:0); PC(20:5(5Z,8Z,11Z,14Z,17Z)/P-18:1(11Z)); PC(20:5(5Z,8Z,11Z,14Z,17Z)/P-18:1(9Z)); PC(22:0/14:0); PC(22:0/14:1(9Z)); PC(22:0/15:0); PC(22:0/16:0); PC(22:0/16:1(9Z)); PC(22:0/18:0); PC(22:0/18:1(11Z)); PC(22:0/18:1(9Z)); PC(22:0/18:2(9Z,12Z)); PC(22:0/18:3(6Z,9Z,12Z)); PC(22:0/18:3(9Z,12Z,15Z)); PC(22:0/18:4(6Z,9Z,12Z,15Z)); PC(22:0/20:0); PC(22:0/20:1(11Z)); PC(22:0/20:2(11Z,14Z)); PC(22:0/20:3(5Z,8Z,11Z)); PC(22:0/20:3(8Z,11Z,14Z)); PC(22:0/20:4(5Z,8Z,11Z,14Z)); PC(22:0/20:4(8Z,11Z,14Z,17Z)); PC(22:0/20:5(5Z,8Z,11Z,14Z,17Z)); PC(22:0/22:0); PC(22:0/22:1(13Z)); PC(22:0/22:2(13Z,16Z)); PC(22:0/22:4(7Z,10Z,13Z,16Z)); PC(22:0/22:5(4Z,7Z,10Z,13Z,16Z)); PC(22:0/22:5(7Z,10Z,13Z,16Z,19Z)); PC(22:0/22:6(4Z,7Z,10Z,13Z,16Z,19Z)); PC(22:0/24:0); PC(22:0/24:1(15Z)); PC(22:0/P-16:0); PC(22:0/P-18:0); PC(22:0/P-18:1(11Z)); PC(22:0/P-18:1(9Z)); PC(22:1(13Z)/14:0); PC(22:1(13Z)/14:1(9Z)); PC(22:1(13Z)/15:0); PC(22:1(13Z)/16:0); PC(22:1(13Z)/16:1(9Z)); PC(22:1(13Z)/18:0); PC(22:1(13Z)/18:1(9Z)); PC(22:1(13Z)/18:2(9Z,12Z)); PC(22:1(13Z)/18:3(6Z,9Z,12Z)); PC(22:1(13Z)/18:3(9Z,12Z,15Z)); PC(22:1(13Z)/18:4(6Z,9Z,12Z,15Z)); PC(22:1(13Z)/20:0); PC(22:1(13Z)/20:1(11Z)); PC(22:1(13Z)/20:2(11Z,14Z)); PC(22:1(13Z)/20:3(5Z,8Z,11Z)); PC(22:1(13Z)/20:3(8Z,11Z,14Z)); PC(22:1(13Z)/20:4(5Z,8Z,11Z,14Z)); PC(22:1(13Z)/20:4(8Z,11Z,14Z,17Z)); PC(22:1(13Z)/20:5(5Z,8Z,11Z,14Z,17Z)); PC(22:1(13Z)/22:0); PC(22:1(13Z)/22:1(13Z)); PC(22:1(13Z)/22:2(13Z,16Z)); PC(22:1(13Z)/22:4(7Z,10Z,13Z,16Z)); PC(22:1(13Z)/22:5(4Z,7Z,10Z,13Z,16Z)); PC(22:1(13Z)/22:5(7Z,10Z,13Z,16Z,19Z)); PC(22:1(13Z)/22:6(4Z,7Z,10Z,13Z,16Z,19Z)); PC(22:1(13Z)/24:0); PC(22:1(13Z)/24:1(15Z))